Microbial metabolism in diverse environments - Salicibibacter cibi (part 1 of 2)
KEGG pathway scib01120
Organism: Salicibibacter cibi (Prokaryotes > Bacteria > Bacilli > Salicibibacter)
Projected from a reference pathway through KEGG orthologs, so not all of it need apply to this organism.
Class: Pathway map

## Methylcitrate cycle (module M00982, complete in this genome)
1) Oxaloacetate + Propanoyl-CoA <=> 2-Methylcitrate. 2-Methylcitrate + CoA <=> Propanoyl-CoA + Oxaloacetate + H2O (R00931, EC 2.3.3.5). Catalysed by 2-methylcitrate synthase: citZ (HUG20_15165).
2) 2-Methylcitrate <=> 2-Methyl-trans-aconitate. Reaction R11263. No gene is listed for this step.
3) 2-Methyl-trans-aconitate <=> (Z)-But-2-ene-1,2,3-tricarboxylate. Reaction R11264. No gene is listed for this step.
- Alternative to steps 2-3: 2-Methylcitrate <=> (Z)-But-2-ene-1,2,3-tricarboxylate. 2-Methylcitrate <=> (Z)-But-2-ene-1,2,3-tricarboxylate + H2O (R04424, EC 4.2.1.79). Catalysed by 2-methylcitrate dehydratase: HUG20_05445.
4) (Z)-But-2-ene-1,2,3-tricarboxylate <=> (2S,3R)-3-Hydroxybutane-1,2,3-tricarboxylate. (2S,3R)-3-Hydroxybutane-1,2,3-tricarboxylate <=> (Z)-But-2-ene-1,2,3-tricarboxylate + H2O (R04425, EC 4.2.1.99). Catalysed by aconitate hydratase A / 2-methylisocitrate dehydratase: acnA (HUG20_09665).
5) (2S,3R)-3-Hydroxybutane-1,2,3-tricarboxylate <=> Succinate. (2S,3R)-3-Hydroxybutane-1,2,3-tricarboxylate <=> Pyruvate + Succinate (R00409, EC 4.1.3.30). Catalysed by isocitrate/methylisocitrate lyase: aceA (HUG20_14650); methylisocitrate lyase: prpB (HUG20_05450), HUG20_05510.
6) Succinate <=> Fumarate. Quinone + Succinate <=> Hydroquinone + Fumarate (R02164, EC 1.3.5.1). Catalysed by succinate dehydrogenase flavoprotein subunit: sdhA (HUG20_14490); succinate dehydrogenase iron-sulfur subunit: sdhB (HUG20_14485); succinate dehydrogenase cytochrome b subunit: HUG20_14495.
7) Fumarate <=> (S)-Malate. (S)-Malate <=> Fumarate + H2O (R01082, EC 4.2.1.2). Catalysed by fumarate hydratase subunit alpha: HUG20_10860; fumarate hydratase subunit beta: HUG20_10855; fumarate hydratase, class II: fumC (HUG20_13215).
8) (S)-Malate <=> Oxaloacetate. (S)-Malate + NAD+ <=> Oxaloacetate + NADH + H+ (R00342, EC 1.1.1.37). Catalysed by malate dehydrogenase: mdh (HUG20_15155). Alternatively: (S)-Malate + Quinone <=> Oxaloacetate + Hydroquinone (R00361, EC 1.1.5.4). Catalysed by malate dehydrogenase (quinone): HUG20_17050.

## Ectoine biosynthesis, aspartate => ectoine (module M00033, complete in this genome)
1) L-Aspartate <=> 4-Phospho-L-aspartate. ATP + L-Aspartate <=> ADP + 4-Phospho-L-aspartate (R00480, EC 2.7.2.4). Catalysed by aspartate kinase: dapG (HUG20_10065), HUG20_12475.
2) 4-Phospho-L-aspartate <=> L-Aspartate 4-semialdehyde. L-Aspartate 4-semialdehyde + Orthophosphate + NADP+ <=> 4-Phospho-L-aspartate + NADPH + H+ (R02291, EC 1.2.1.11). Catalysed by aspartate-semialdehyde dehydrogenase: asd (HUG20_10070).
3) L-Aspartate 4-semialdehyde <=> L-2,4-Diaminobutanoate. L-Glutamate + L-Aspartate 4-semialdehyde <=> 2-Oxoglutarate + L-2,4-Diaminobutanoate (R06977, EC 2.6.1.76). Catalysed by diaminobutyrate-2-oxoglutarate transaminase: ectB (HUG20_05780).
4) L-2,4-Diaminobutanoate <=> N(gamma)-Acetyldiaminobutyrate. L-2,4-Diaminobutanoate + Acetyl-CoA <=> N(gamma)-Acetyldiaminobutyrate + CoA (R06978, EC 2.3.1.178). Catalysed by L-2,4-diaminobutyric acid acetyltransferase: ectA (HUG20_05785).
5) N(gamma)-Acetyldiaminobutyrate <=> Ectoine. N(gamma)-Acetyldiaminobutyrate <=> H2O + Ectoine (R06979, EC 4.2.1.108). Catalysed by L-ectoine synthase: HUG20_05775.

## Pentose phosphate pathway, non-oxidative phase, fructose-6P => ribose-5P (module M00007, complete in this genome)
1) D-Fructose 6-phosphate + D-Glyceraldehyde 3-phosphate <=> D-Erythrose 4-phosphate + D-Xylulose 5-phosphate (R01067, EC 2.2.1.1). Catalysed by transketolase: tkt (HUG20_09690).
2) D-Erythrose 4-phosphate + D-Fructose 6-phosphate <=> Sedoheptulose 7-phosphate + D-Glyceraldehyde 3-phosphate. Sedoheptulose 7-phosphate + D-Glyceraldehyde 3-phosphate <=> D-Erythrose 4-phosphate + D-Fructose 6-phosphate (R08575, EC 2.2.1.2). Catalysed by transaldolase: fsa (HUG20_18295).
3) Sedoheptulose 7-phosphate + D-Glyceraldehyde 3-phosphate <=> D-Ribose 5-phosphate + D-Xylulose 5-phosphate (R01641, EC 2.2.1.1). Catalysed by transketolase: tkt.
4) D-Xylulose 5-phosphate <=> D-Ribulose 5-phosphate. D-Ribulose 5-phosphate <=> D-Xylulose 5-phosphate (R01529, EC 5.1.3.1). Catalysed by ribulose-phosphate 3-epimerase: HUG20_12105.
5) D-Ribulose 5-phosphate <=> D-Ribose 5-phosphate. D-Ribose 5-phosphate <=> D-Ribulose 5-phosphate (R01056, EC 5.3.1.6). Catalysed by ribose 5-phosphate isomerase B: rpiB (HUG20_18225).

## Assimilatory sulfate reduction, sulfate => H2S (module M00176, complete in this genome)
1) Sulfate <=> Adenylyl sulfate. ATP + Sulfate <=> Diphosphate + Adenylyl sulfate (R00529, EC 2.7.7.4). Catalysed by sulfate adenylyltransferase: sat (HUG20_12970).
2) Adenylyl sulfate <=> 3'-Phosphoadenylyl sulfate. ATP + Adenylyl sulfate <=> ADP + 3'-Phosphoadenylyl sulfate (R00509, EC 2.7.1.25). Catalysed by adenylylsulfate kinase: cysC (HUG20_12965).
3) 3'-Phosphoadenylyl sulfate <=> Sulfite. Thioredoxin + 3'-Phosphoadenylyl sulfate <=> Thioredoxin disulfide + Sulfite + Adenosine 3',5'-bisphosphate (R02021, EC 1.8.4.8). Catalysed by phosphoadenosine phosphosulfate reductase: HUG20_12975.
4) Sulfite <=> Hydrogen sulfide. Hydrogen sulfide + 3 NADP+ + 3 H2O <=> Sulfite + 3 NADPH + 3 H+ (R00858, EC 1.8.1.2). Catalysed by sulfite reductase (NADPH) flavoprotein alpha-component: HUG20_17095; sulfite reductase (NADPH) hemoprotein beta-component: cysI (HUG20_17090).

## Reductive pentose phosphate cycle (Calvin cycle) (module M00165, partly present)
1) CO2 + D-Ribulose 1,5-bisphosphate <=> 3-Phospho-D-glycerate. Reaction R00024. No gene is listed for this step.
2) 3-Phospho-D-glycerate <=> 3-Phospho-D-glyceroyl phosphate. ATP + 3-Phospho-D-glycerate <=> ADP + 3-Phospho-D-glyceroyl phosphate (R01512, EC 2.7.2.3). Catalysed by phosphoglycerate kinase: HUG20_17495.
3) 3-Phospho-D-glyceroyl phosphate <=> D-Glyceraldehyde 3-phosphate. D-Glyceraldehyde 3-phosphate + Orthophosphate + NAD+ <=> 3-Phospho-D-glyceroyl phosphate + NADH + H+ (R01061, EC 1.2.1.12, 1.2.1.59). Catalysed by glyceraldehyde 3-phosphate dehydrogenase (phosphorylating): gap (HUG20_17500); glyceraldehyde-3-phosphate dehydrogenase (NAD(P)+) (phosphorylating): HUG20_14970. Alternatively: D-Glyceraldehyde 3-phosphate + Orthophosphate + NADP+ <=> 3-Phospho-D-glyceroyl phosphate + NADPH + H+ (R01063, EC 1.2.1.59). Catalysed by glyceraldehyde-3-phosphate dehydrogenase (NAD(P)+) (phosphorylating): HUG20_14970.
4) D-Glyceraldehyde 3-phosphate <=> Glycerone phosphate (R01015, EC 5.3.1.1). Catalysed by triosephosphate isomerase (TIM): HUG20_17490.
5) D-Glyceraldehyde 3-phosphate + Glycerone phosphate <=> D-Fructose 1,6-bisphosphate. D-Fructose 1,6-bisphosphate <=> Glycerone phosphate + D-Glyceraldehyde 3-phosphate (R01068, EC 4.1.2.13). Catalysed by fructose-bisphosphate aldolase, class I: HUG20_10985.
6) D-Fructose 1,6-bisphosphate <=> D-Fructose 6-phosphate. D-Fructose 1,6-bisphosphate + H2O <=> D-Fructose 6-phosphate + Orthophosphate (R00762, EC 3.1.3.11). Catalysed by fructose-1,6-bisphosphatase II: glpX (HUG20_16385), glpX (HUG20_18285).
7) D-Fructose 6-phosphate + D-Glyceraldehyde 3-phosphate <=> D-Erythrose 4-phosphate + D-Xylulose 5-phosphate. Reaction R01067 (tkt), as in step 1 of module M00007.
8) D-Erythrose 4-phosphate + Glycerone phosphate <=> Sedoheptulose 1,7-bisphosphate. Sedoheptulose 1,7-bisphosphate <=> Glycerone phosphate + D-Erythrose 4-phosphate (R01829, EC 4.1.2.13). Catalysed by fructose-bisphosphate aldolase, class I: HUG20_10985.
9) From the product of step 7: D-Erythrose 4-phosphate + D-Fructose 6-phosphate <=> Sedoheptulose 7-phosphate + D-Glyceraldehyde 3-phosphate. Reaction R08575 (fsa), as in step 2 of module M00007.
10) From the product of step 8: Sedoheptulose 1,7-bisphosphate <=> Sedoheptulose 7-phosphate. Reaction R01845. No gene is listed for this step.
11) Sedoheptulose 7-phosphate + D-Glyceraldehyde 3-phosphate <=> D-Ribose 5-phosphate + D-Xylulose 5-phosphate. Reaction R01641 (tkt), as in step 3 of module M00007.
12) D-Ribose 5-phosphate <=> D-Ribulose 5-phosphate. Reaction R01056 (rpiB), as in step 5 of module M00007.
13) From the product of step 11: D-Xylulose 5-phosphate <=> D-Ribulose 5-phosphate. Reaction R01529 (HUG20_12105), as in step 4 of module M00007.
14) D-Ribulose 5-phosphate <=> D-Ribulose 1,5-bisphosphate. Reaction R01523. No gene is listed for this step.

## Reductive citrate cycle (Arnon-Buchanan cycle) (module M00173, partly present)
1) Acetyl-CoA <=> Pyruvate. Reaction R01196 or R10866. No gene is listed for this step.
2) Pyruvate <=> Phosphoenolpyruvate. Reaction R00199 or R00206. No gene is listed for this step.
3) Phosphoenolpyruvate <=> Oxaloacetate. Reaction R00345. No gene is listed for this step.
- Alternative to steps 2-3: Pyruvate <=> Oxaloacetate. ATP + Pyruvate + HCO3- <=> ADP + Orthophosphate + Oxaloacetate (R00344, EC 6.4.1.1). Catalysed by pyruvate carboxylase: pyc (HUG20_12555).
4) Oxaloacetate <=> (S)-Malate. Reaction R00342 (mdh), as in step 8 of module M00982.
5) (S)-Malate <=> Fumarate. Reaction R01082 (HUG20_10860, HUG20_10855, fumC), as in step 7 of module M00982.
6) Fumarate <=> Succinate. Reaction R02164 (sdhA, sdhB, HUG20_14495), as in step 6 of module M00982.
7) Succinate <=> Succinyl-CoA. ATP + Succinate + CoA <=> ADP + Orthophosphate + Succinyl-CoA (R00405, EC 6.2.1.5). Catalysed by succinyl-CoA synthetase alpha subunit: sucD (HUG20_10425); succinyl-CoA synthetase beta subunit: sucC (HUG20_10430).
8) Succinyl-CoA <=> 2-Oxoglutarate. Reaction R01197. No gene is listed for this step.
9) 2-Oxoglutarate <=> Isocitrate. Isocitrate + NADP+ <=> 2-Oxoglutarate + CO2 + NADPH + H+ (R00267, EC 1.1.1.42). Catalysed by isocitrate dehydrogenase: icd (HUG20_15160).
10) Isocitrate <=> cis-Aconitate. Isocitrate <=> cis-Aconitate + H2O (R01900, EC 4.2.1.3). Catalysed by aconitate hydratase: HUG20_01760, acnA.
11) cis-Aconitate <=> Citrate. Citrate <=> cis-Aconitate + H2O (R01325, EC 4.2.1.3). Catalysed by aconitate hydratase: HUG20_01760, acnA.
12) Citrate <=> (3S)-Citryl-CoA. Reaction R01322. No gene is listed for this step.
13) (3S)-Citryl-CoA <=> Oxaloacetate + Acetyl-CoA. Reaction R00354. No gene is listed for this step.

## Pentose phosphate pathway (Pentose phosphate cycle) (module M00004, partly present)
1) beta-D-Glucose 6-phosphate <=> D-Glucono-1,5-lactone 6-phosphate. Reaction R02736 or R10907. No gene is listed for this step.
2) D-Glucono-1,5-lactone 6-phosphate <=> 6-Phospho-D-gluconate. Reaction R02035. No gene is listed for this step.
3) 6-Phospho-D-gluconate <=> D-Ribulose 5-phosphate. Reaction R01528 or R10221. No gene is listed for this step.
4) D-Ribulose 5-phosphate <=> D-Xylulose 5-phosphate. Reaction R01529 (HUG20_12105), as in step 4 of module M00007.
5) From the product of step 3: D-Ribulose 5-phosphate <=> D-Ribose 5-phosphate. Reaction R01056 (rpiB), as in step 5 of module M00007.
6) D-Ribose 5-phosphate + D-Xylulose 5-phosphate <=> Sedoheptulose 7-phosphate + D-Glyceraldehyde 3-phosphate. Reaction R01641 (tkt), as in step 3 of module M00007.
7) Sedoheptulose 7-phosphate + D-Glyceraldehyde 3-phosphate <=> D-Erythrose 4-phosphate + D-Fructose 6-phosphate. Reaction R08575 (fsa), as in step 2 of module M00007.
8) D-Erythrose 4-phosphate + D-Xylulose 5-phosphate <=> D-Fructose 6-phosphate + D-Glyceraldehyde 3-phosphate. Reaction R01067 (tkt), as in step 1 of module M00007.
9) D-Fructose 6-phosphate <=> alpha-D-Glucose 6-phosphate. alpha-D-Glucose 6-phosphate <=> D-Fructose 6-phosphate (R13199, EC 5.3.1.9). Catalysed by glucose-6-phosphate isomerase: HUG20_16065.
10) alpha-D-Glucose 6-phosphate <=> beta-D-Glucose 6-phosphate (R02739, EC 5.3.1.9). Catalysed by glucose-6-phosphate isomerase: HUG20_16065.

## Further reactions
- Acetyl-CoA <=> Malonyl-CoA. ATP + Acetyl-CoA + HCO3- <=> ADP + Orthophosphate + Malonyl-CoA (R00742, EC 6.4.1.2). Catalysed by acetyl-CoA carboxylase, biotin carboxylase subunit: HUG20_01435, HUG20_06140, HUG20_11595, accC (HUG20_13855); acetyl-CoA carboxylase carboxyl transferase subunit alpha: accA (HUG20_15190); acetyl-CoA carboxylase carboxyl transferase subunit beta: HUG20_15195; acetyl-CoA carboxylase biotin carboxyl carrier protein: HUG20_11605, accB (HUG20_13850).
- 3-Hydroxypropionyl-CoA <=> Propenoyl-CoA. 3-Hydroxypropionyl-CoA <=> Propenoyl-CoA + H2O (R03045, EC 4.2.1.116). Catalysed by 3-hydroxypropionyl-coenzyme A dehydratase: HUG20_01415.
- Crotonoyl-CoA <=> (S)-3-Hydroxybutanoyl-CoA. (S)-3-Hydroxybutanoyl-CoA <=> Crotonoyl-CoA + H2O (R03026, EC 4.2.1.17). Catalysed by enoyl-CoA hydratase: HUG20_03735.
- (S)-3-Hydroxybutanoyl-CoA <=> Acetoacetyl-CoA. (S)-3-Hydroxybutanoyl-CoA + NAD+ <=> Acetoacetyl-CoA + NADH + H+ (R01975, EC 1.1.1.35). Catalysed by 3-hydroxyacyl-CoA dehydrogenase: HUG20_16560.
- Acetoacetyl-CoA <=> Acetyl-CoA. 2 Acetyl-CoA <=> CoA + Acetoacetyl-CoA (R00238, EC 2.3.1.16, 2.3.1.9). Catalysed by acetyl-CoA C-acetyltransferase: HUG20_09510, HUG20_10445, HUG20_10555, HUG20_10595, HUG20_10630, HUG20_11705, HUG20_11895, HUG20_18330; acetyl-CoA acyltransferase: HUG20_01540, HUG20_10750, HUG20_16555.
- Catechol <=> 2-Hydroxymuconate semialdehyde. Catechol + Oxygen <=> 2-Hydroxymuconate semialdehyde (R00816, EC 1.13.11.2). Catalysed by catechol 2,3-dioxygenase: HUG20_16525.
- 4-Methylcatechol <=> 2-Hydroxy-5-methyl-cis,cis-muconic semialdehyde. 4-Methylcatechol + Oxygen <=> 2-Hydroxy-5-methyl-cis,cis-muconic semialdehyde (R05295, EC 1.13.11.2). Catalysed by catechol 2,3-dioxygenase: HUG20_16525.
- Acetoacetyl-CoA <=> (R)-3-Hydroxybutanoyl-CoA. (R)-3-Hydroxybutanoyl-CoA + NADP+ <=> Acetoacetyl-CoA + NADPH + H+ (R01977, EC 1.1.1.36). Catalysed by acetoacetyl-CoA reductase: HUG20_10725.
- Oxaloacetate + Acetyl-CoA <=> Citrate. Citrate + CoA <=> Acetyl-CoA + H2O + Oxaloacetate (R00351, EC 2.3.3.1, 2.3.3.5). Catalysed by citrate synthase: mmgD (HUG20_05440), citZ.
- Isocitrate <=> Oxalosuccinate. Isocitrate + NADP+ <=> Oxalosuccinate + NADPH + H+ (R01899, EC 1.1.1.42). Catalysed by isocitrate dehydrogenase: icd.
- Oxalosuccinate <=> 2-Oxoglutarate. Oxalosuccinate <=> 2-Oxoglutarate + CO2 (R00268, EC 1.1.1.42). Catalysed by isocitrate dehydrogenase: icd.
- 2-Oxoglutarate <=> L-Glutamate. L-Glutamate + NADP+ + H2O <=> 2-Oxoglutarate + Ammonia + NADPH + H+ (R00248, EC 1.4.1.13, 1.4.1.3, 1.4.1.4). Catalysed by glutamate dehydrogenase (NAD(P)+): HUG20_05795, HUG20_13245; glutamate dehydrogenase (NADP+): gdhA (HUG20_14415); glutamate synthase (NADPH) large chain: gltB (HUG20_08685); glutamate synthase (NADPH) small chain: HUG20_08690.
- 5-Aminopentanoate <=> 5-Oxopentanoate. 5-Aminopentanoate + 2-Oxoglutarate <=> 5-Oxopentanoate + L-Glutamate (R02274, EC 2.6.1.48). Catalysed by 4-aminobutyrate aminotransferase / (S)-3-amino-2-methylpropionate transaminase / 5-aminovalerate transaminase: gabT (HUG20_06915).
- 5-Oxopentanoate <=> Glutarate. 5-Oxopentanoate + NAD+ + H2O <=> Glutarate + NADH + H+ (R02401, EC 1.2.1.20). Catalysed by succinate-semialdehyde dehydrogenase / glutarate-semialdehyde dehydrogenase: HUG20_11290, HUG20_11835, HUG20_18805.
- (S)-2-Hydroxyglutarate <=> 2-Oxoglutarate. (S)-2-Hydroxyglutarate + Quinone <=> 2-Oxoglutarate + Hydroquinone (R12217, EC 1.1.5.13). Catalysed by (S)-2-hydroxyglutarate dehydrogenase: lhgO (HUG20_04645).
- Glycine <=> L-Serine. 5,10-Methylenetetrahydrofolate + Glycine + H2O <=> Tetrahydrofolate + L-Serine (R00945, EC 2.1.2.1). Catalysed by glycine hydroxymethyltransferase: HUG20_05265, HUG20_14700, HUG20_18215.
- Hydroxypyruvate <=> D-Glycerate. D-Glycerate + NAD+ <=> Hydroxypyruvate + NADH + H+ (R01388, EC 1.1.1.26, 1.1.1.81). Catalysed by glyoxylate reductase: HUG20_02880; glyoxylate/hydroxypyruvate/2-ketogluconate reductase: HUG20_02180, HUG20_14010.
- D-Glycerate <=> 2-Phospho-D-glycerate. D-Glycerate + ATP <=> 2-Phospho-D-glycerate + ADP (R08572, EC 2.7.1.165). Catalysed by glycerate 2-kinase: HUG20_05195.
- 2-Phospho-D-glycerate <=> Phosphoenolpyruvate. 2-Phospho-D-glycerate <=> Phosphoenolpyruvate + H2O (R00658, EC 4.2.1.11). Catalysed by enolase 1/2/3: eno (HUG20_17480).
- 4-Methylbenzyl alcohol <=> p-Tolualdehyde. 4-Methylbenzyl alcohol + NAD+ <=> p-Tolualdehyde + NADH + H+ (R05282, EC 1.1.1.90). Catalysed by aryl-alcohol dehydrogenase: HUG20_10755.
- 2-Methylbenzyl alcohol <=> 2-Methylbenzaldehyde. 2-Methylbenzyl alcohol + NAD+ <=> 2-Methylbenzaldehyde + NADH + H+ (R05348, EC 1.1.1.90). Catalysed by aryl-alcohol dehydrogenase: HUG20_10755.
- 3-Methylbenzyl alcohol <=> 3-Methylbenzaldehyde. 3-Methylbenzyl alcohol + NAD+ <=> 3-Methylbenzaldehyde + NADH + H+ (R05347, EC 1.1.1.90). Catalysed by aryl-alcohol dehydrogenase: HUG20_10755.
- 2-(1,2-Epoxy-1,2-dihydrophenyl)acetyl-CoA <=> 2-Oxepin-2(3H)-ylideneacetyl-CoA (R09837, EC 5.3.3.18). Catalysed by 2-(1,2-epoxy-1,2-dihydrophenyl)acetyl-CoA isomerase: HUG20_10780, HUG20_18930.
- 3-Oxo-5,6-dehydrosuberyl-CoA <=> 5-Carboxy-2-pentenoyl-CoA. 3-Oxo-5,6-dehydrosuberyl-CoA + CoA <=> 5-Carboxy-2-pentenoyl-CoA + Acetyl-CoA (R09839, EC 2.3.1.223). Catalysed by 2-(1,2-epoxy-1,2-dihydrophenyl)acetyl-CoA isomerase: HUG20_10780, HUG20_18930.
- (3S)-3-Hydroxyadipyl-CoA <=> 3-Oxoadipyl-CoA. (3S)-3-Hydroxyadipyl-CoA + NAD+ <=> 3-Oxoadipyl-CoA + NADH + H+ (R06941, EC 1.1.1.157). Catalysed by 3-hydroxybutyryl-CoA dehydrogenase: HUG20_03225, HUG20_10440, HUG20_10455, HUG20_10510.
- 3-Oxoadipyl-CoA <=> Succinyl-CoA. Succinyl-CoA + Acetyl-CoA <=> CoA + 3-Oxoadipyl-CoA (R00829, EC 2.3.1.16). Catalysed by acetyl-CoA acyltransferase: HUG20_01540, HUG20_10750, HUG20_16555.
- Acetate <=> Acetyl-CoA. ATP + Acetate + CoA <=> AMP + Diphosphate + Acetyl-CoA (R00235, EC 6.2.1.1). Catalysed by acetyl-CoA synthetase: HUG20_03675, HUG20_10700, HUG20_11840, acsA (HUG20_15540), acsA (HUG20_18510).
- Formate + Tetrahydrofolate <=> 10-Formyltetrahydrofolate. Tetrahydrofolate + Formate + ATP <=> ADP + Orthophosphate + 10-Formyltetrahydrofolate (R00943, EC 6.3.4.3). Catalysed by formate--tetrahydrofolate ligase: HUG20_03300, HUG20_14865.
- 10-Formyltetrahydrofolate <=> 5,10-Methenyltetrahydrofolate. 5,10-Methenyltetrahydrofolate + H2O <=> 10-Formyltetrahydrofolate + H+ (R01655, EC 3.5.4.9). Catalysed by methylenetetrahydrofolate dehydrogenase (NADP+) / methenyltetrahydrofolate cyclohydrolase: folD (HUG20_07685).
- 5,10-Methenyltetrahydrofolate <=> 5,10-Methylenetetrahydrofolate. 5,10-Methylenetetrahydrofolate + NADP+ <=> 5,10-Methenyltetrahydrofolate + NADPH (R01220, EC 1.5.1.5). Catalysed by methylenetetrahydrofolate dehydrogenase (NADP+) / methenyltetrahydrofolate cyclohydrolase: folD.
- 5,10-Methylenetetrahydrofolate <=> 5-Methyltetrahydrofolate. 5-Methyltetrahydrofolate + NAD+ <=> 5,10-Methylenetetrahydrofolate + NADH + H+ (R07168, EC 1.5.1.54). Catalysed by methylenetetrahydrofolate reductase (NADH): HUG20_14870; methionine synthase / methylenetetrahydrofolate reductase (NADH): HUG20_08060.
- (2R)-O-Phospho-3-sulfolactate <=> (2R)-3-Sulfolactate. (2R)-O-Phospho-3-sulfolactate + H2O <=> (2R)-3-Sulfolactate + Orthophosphate (R05789, EC 3.1.3.71). Catalysed by 2-phosphosulfolactate phosphatase: HUG20_11675, HUG20_11870.
- (2R)-3-Sulfolactate <=> 3-Sulfopyruvate. (2R)-3-Sulfolactate + NAD+ <=> 3-Sulfopyruvate + NADH + H+ (R07136, EC 1.1.1.337, 1.1.1.37). Catalysed by malate dehydrogenase: mdh; L-2-hydroxycarboxylate dehydrogenase (NAD+): HUG20_05110.
- D-Galactonate <=> 2-Dehydro-3-deoxy-D-galactonate. D-Galactonate <=> 2-Dehydro-3-deoxy-D-galactonate + H2O (R03033, EC 4.2.1.6). Catalysed by galactonate dehydratase: dgoD (HUG20_02265).
- D-Altronate <=> 2-Dehydro-3-deoxy-D-gluconate. D-Altronate <=> 2-Dehydro-3-deoxy-D-gluconate + H2O (R01540, EC 4.2.1.7). Catalysed by altronate dehydratase large subunit: HUG20_02145, HUG20_02155.
- 3-Oxopropanoate <=> Acetyl-CoA. 3-Oxopropanoate + CoA + NAD+ <=> Acetyl-CoA + CO2 + NADH + H+ (R00705, EC 1.2.1.18, 1.2.1.27). Catalysed by malonate-semialdehyde dehydrogenase (acetylating) / methylmalonate-semialdehyde dehydrogenase: HUG20_01770, HUG20_03700.
- 3-Oxopropanoate <=> Acetyl-CoA. 3-Oxopropanoate + CoA + NADP+ <=> Acetyl-CoA + CO2 + NADPH + H+ (R00706, EC 1.2.1.18). Catalysed by malonate-semialdehyde dehydrogenase (acetylating) / methylmalonate-semialdehyde dehydrogenase: HUG20_01770, HUG20_03700.
- D-Fructose 6-phosphate <=> D-Fructose 1,6-bisphosphate. ATP + D-Fructose 6-phosphate <=> ADP + D-Fructose 1,6-bisphosphate (R00756, EC 2.7.1.11). Catalysed by 6-phosphofructokinase 1: pfkA (HUG20_15185).
- Oxaloacetate <=> Phosphoenolpyruvate. ATP + Oxaloacetate <=> ADP + Phosphoenolpyruvate + CO2 (R00341, EC 4.1.1.49). Catalysed by phosphoenolpyruvate carboxykinase (ATP): pckA (HUG20_15905).
- Benzyl alcohol <=> Benzaldehyde. Benzyl alcohol + NAD+ <=> Benzaldehyde + NADH + H+ (R01763, EC 1.1.1.90). Catalysed by aryl-alcohol dehydrogenase: HUG20_10755.
- Acetaldehyde <=> Acetate. Acetaldehyde + NAD+ + H2O <=> Acetate + NADH + H+ (R00710, EC 1.2.1.3). Catalysed by aldehyde dehydrogenase (NAD+): HUG20_02995, HUG20_13170.
- Acetate <=> Acetyl-CoA. ATP + Acetate + CoA <=> ADP + Acetyl-CoA + Orthophosphate (R00229, EC 6.2.1.13). Catalysed by acetate---CoA ligase (ADP-forming): HUG20_10835, HUG20_11760.
- Acetaldehyde <=> Acetate. Acetaldehyde + NADP+ + H2O <=> Acetate + NADPH + H+ (R00711, EC 1.2.1.-). Catalysed by aldehyde dehydrogenase: HUG20_01610, HUG20_16885.
- Glycolate <=> Glyoxylate. Glycolate + NADP+ <=> Glyoxylate + NADPH + H+ (R00465, EC 1.1.1.79). Catalysed by glyoxylate/hydroxypyruvate/2-ketogluconate reductase: HUG20_02180, HUG20_14010.
- Glycolate <=> Glyoxylate. Glycolate + Oxygen <=> Glyoxylate + Hydrogen peroxide (R00475, EC 1.1.3.15). Catalysed by glycolate dehydrogenase FAD-linked subunit: HUG20_06945, HUG20_14620; glycolate dehydrogenase FAD-binding subunit: HUG20_14630; glycolate dehydrogenase iron-sulfur subunit: HUG20_14625.
- Glycolate <=> Glyoxylate. Glycolate + Acceptor <=> Glyoxylate + Reduced acceptor (R00476, EC 1.1.99.14). Catalysed by glycolate dehydrogenase FAD-linked subunit: HUG20_06945, HUG20_14620; glycolate dehydrogenase FAD-binding subunit: HUG20_14630; glycolate dehydrogenase iron-sulfur subunit: HUG20_14625.
- Glycolate <=> Glyoxylate. Glycolate + NAD+ <=> Glyoxylate + NADH + H+ (R00717, EC 1.1.1.26). Catalysed by glyoxylate reductase: HUG20_02880.
- Succinate <=> Succinyl-CoA. Succinyl-CoA + Acetate <=> Acetyl-CoA + Succinate (R10343, EC 2.8.3.18). Catalysed by succinyl-CoA:acetate CoA-transferase: HUG20_17055.
- (S)-Malate <=> Glyoxylate. (S)-Malate + CoA <=> Acetyl-CoA + H2O + Glyoxylate (R00472, EC 2.3.3.9). Catalysed by malate synthase: HUG20_14600.
